Whole Cell 2015 - Metabolism (dagwa/wholecell-metabolism): genome-scale metabolic model of Mycoplasmoides genitalium G37
File Metabolism_matrices_10_L3V1.xml in the GitHub repository dagwa/wholecell-metabolism.
This is the metabolic submodel of the Karr model.
Redistribution and use of any part of this model, with or without modification, are permitted provided that the following conditions are met: Redistributions of this SBML file must retain the above copyright notice, this list of conditions and the following disclaimer. Redistributions in a different form must reproduce the above copyright notice, this list of conditions and the following disclaimer in the documentation and/or other materials provided with the distribution. This model is distributed in the hope that it will be useful, but WITHOUT ANY WARRANTY; without even the implied warranty of MERCHANTABILITY or FITNESS FOR A PARTICULAR PURPOSE.
Redistributions of this SBML file must retain the above copyright notice, this list of conditions and the following disclaimer.
Redistributions in a different form must reproduce the above copyright notice, this list of conditions and the following disclaimer in the documentation and/or other materials provided with the distribution.

The model has 504 reactions, 480 metabolites and 115 genes. Metabolites by compartment: cytosol 329, extracellular 124, membrane 19, none 8.
The model file names no subsystems; reactions are grouped by the subsystem or pathway that their identifiers have in BiGG, VMH, KEGG or MetaCyc, so a group may be only a fragment of its pathway.

Subsystems (reactions, genes):
- Reactions with no subsystem: 221, 66
- Exchange and demand reactions: 152, 0
- Transport: 128, 49
- Methionine Metabolism: 1, 0
- Cofactor and Prosthetic Group Biosynthesis: 1, 0
- Thiamine metabolism: 1, 0

Biomass reaction biomassProduction: 3581.17 Acetyl-CoA [cytosol] + 786393 L-alanine [cytosol] + 24096.8 S-Adenosyl-L-methionine [cytosol] + 434232 L-Arginine [cytosol] + 902295 L-Asparagine [cytosol] + 609109 L-Aspartate [cytosol] + 6.29701e+07 ATP [cytosol] + 10895.5 calcium ion [cytosol] + 10895.5 chloride ion [cytosol] + 7263.68 cobalt ion [cytosol] + 2148.71 coenzyme A [cytosol] + 177248 CTP [cytosol] + 7263.68 cupric ion [cytosol] + 144714 L-Cysteine [cytosol] + 426207 dATP [cytosol] + 197716 dCTP [cytosol] + 197716 dGTP [cytosol] + 426207 dTTP [cytosol] + 2864.95 flavin adenine dinucleotide, oxidized [cytosol] + 16597.4 ferrous iron [cytosol] + 16343.3 ferric iron [cytosol] + 2864.95 10-formyl-tetrahydrofolate [cytosol] + 3876.9 5-formyltetrahydrofolate [cytosol] + 572645 L-glutamine [cytosol] + 754519 L-Glutamate [cytosol] + 689077 glycine [cytosol] + 191570 GTP [cytosol] + 3.56688e+08 water [cytosol] + 210823 L-Histidine [cytosol] + 1.0684e+06 L-Isoleucine [cytosol] + 409024 potassium ion [cytosol] + 1.30399e+06 L-Leucine [cytosol] + 1043.94 lipoyl-AMP [cytosol] + 1.24951e+06 L-Lysine [cytosol] + 219511 L-Methionine [cytosol] + 2864.95 5,10-Methylenetetrahydrofolate [cytosol] + 24085.8 magnesium ion [cytosol] + 8331.44 manganese ion [cytosol] + 7263.68 molybdenum ion [cytosol] + 2864.95 5-Methyltetrahydrofolate [cytosol] + 9329.02 sodium ion [cytosol] + 23307.8 nicotinamide adenine dinucleotide, oxidized [cytosol] + 572.988 nicotinamide adenine dinucleotide, reduced [cytosol] + 1432.47 nicotinamide adenine dinucleotide phosphate, oxidized [cytosol] + 4297.41 nicotinamide adenine dinucleotide phosphate, reduced [cytosol] + 27238.9 ammonium [cytosol] + 1797.76 nickel [cytosol] + 721090 L-phenylalanine [cytosol] + 2864.95 Pyridoxal 5'-phosphate [cytosol] + 2078.07 Guanosine 3',5'-bis(diphosphate) [cytosol] + 383448 L-Proline [cytosol] + 260550 putrescine [cytosol] + 2864.95 riboflavin, oxidized [cytosol] + 755491 L-Serine [cytosol] + 9079.61 sulphate [cytosol] + 52816.3 spermidine [cytosol] + 714087 L-Threonine [cytosol] + 2864.95 thiamine diphosphate [cytosol] + 107128 L-tryptophan [cytosol] + 402047 L-tyrosine [cytosol] + 19460.4 UDP-D-galacto-1,4-furanose [cytosol] + 247979 UTP [cytosol] + 860359 L-Valine [cytosol] + 10056 zinc ion [cytosol] + 6414.73 cardiolipin (tetrahexadecanoyl, n-C16:0) [membrane] + 4952.46 cardiolipin (tetrahexadec-9-enoyl, n-C16:1) [membrane] + 3324.2 cardiolipin (tetraoctadec-11-enoyl, n-C18:1) [membrane] + 5098.88 Diacylglycerol (n-16:0) [membrane] + 3927.07 Diacylglycerol (n-16:1) [membrane] + 2598.01 Diacylglycerol (n-18:1) [membrane] + 582.63 Phosphatidylglycerol (dihexadecanoyl, n-C16:0) [membrane] + 43361.9 Phosphatidylglycerophosphate (dihexadecanoyl, n-C16:0) [membrane] + 33446.4 Phosphatidylglycerophosphate (dihexadec-9-enoyl, n-C16:1) [membrane] + 22722.8 Phosphatidylglycerophosphate (dioctadec-11-enoyl, n-C18:1) [membrane] + 69542.1 cholesterol [membrane] <=> 6.27501e+07 ADP [cytosol] + 6.27503e+07 hydrogen ion [cytosol] + 6.27501e+07 phosphate [cytosol] + Biomass: total [none]